One subsystem of lane122s000521_bin.1.s (franciscozorrilla/soil_auxo), a genome-scale metabolic model of an organism or community that the file does not name: 31 reactions and 17 genes.
The model file names no subsystems; reactions are grouped by the subsystem or pathway that their identifiers have in BiGG, VMH, KEGG or MetaCyc, so a group may be only a fragment of its pathway.

1. Murein D,D-endopeptidase (murein4px4px4p) (periplasm)
   H2O + Three disacharide linked murein units (tetrapeptide crosslinked tetrapeptide (A2pm->D-ala) & tetrapeptide corsslinked tetrapeptide (A2pm->D-ala)) (middle of chain) → Three disacharide linked murein units (tetrapeptide crosslinked tetrapeptide (A2pm->D-ala), one uncrosslinked tetrapaptide) (middle of chain)  (periplasm)

2. Murein lytic transglycosylase (murein4px4p4p) (periplasm)
   Three disacharide linked murein units (tetrapeptide crosslinked tetrapeptide (A2pm->D-ala), one uncrosslinked tetrapaptide) (middle of chain) → N-Acetyl-D-glucosamine(anhydrous)N-Acetylmuramyl-tetrapeptide + Two disacharide linked murein units, tetrapeptide corsslinked tetrapeptide (A2pm->D-ala) (middle of chain)  (periplasm)
   Genes: NODE_18_length_95702_cov_141_488826_17 or NODE_1_length_1184269_cov_106_342662_774

3. N-Acetyl-D-glucosamine(anhydrous)N-Acetylmuramyl-tetrapeptide amidase (periplasm)
   N-Acetyl-D-glucosamine(anhydrous)N-Acetylmuramyl-tetrapeptide + H2O → L-alanine-D-glutamate-meso-2,6-diaminoheptanedioate-D-alanine + N-Acetyl-D-glucosamine(anhydrous)N-Acetylmuramic acid  (periplasm)
   Genes: NODE_18_length_95702_cov_141_488826_16 or NODE_3_length_441770_cov_111_483598_273

4. Tetrapeptide (LalaDgluMdapDala) transport via ABC system (periplasm)
   L-alanine-D-glutamate-meso-2,6-diaminoheptanedioate-D-alanine [periplasm] + ATP [cytosol] + H2O [cytosol] → L-alanine-D-glutamate-meso-2,6-diaminoheptanedioate-D-alanine [cytosol] + ADP [cytosol] + H+ [cytosol] + Phosphate [cytosol]
   Genes: (NODE_1_length_1184269_cov_106_342662_304 and NODE_23_length_67629_cov_117_802123_22) or (NODE_1_length_1184269_cov_106_342662_304 and NODE_23_length_67629_cov_117_802123_22 and NODE_23_length_67629_cov_117_802123_64)

5. Tetrapeptide L,D-carboxypeptidase
   L-alanine-D-glutamate-meso-2,6-diaminoheptanedioate-D-alanine + H2O → L-alanine-D-glutamate-meso-2,6-diaminoheptanedioate + D-Alanine  (cytosol)
   Genes: NODE_1_length_1184269_cov_106_342662_475

6. L-alanyl-gamma-D-glutamyl-meso-diaminopimelate hydrolase
   L-alanine-D-glutamate-meso-2,6-diaminoheptanedioate + H2O → Meso-2,6-Diaminoheptanedioate + L-alanine-D-glutamate  (cytosol)

7. L-alanyl-gamma-glutamate epimerase, EC 5.1.1.20
   L-alanine-D-glutamate ⇌ L-alanine-L-glutamate  (cytosol)
   Genes: NODE_2_length_626052_cov_98_809841_362

8. L-alanyl-gamma-L-glutamate peptidase, EC 3.4.13.18
   L-alanine-L-glutamate + H2O → L-Alanine + L-Glutamate  (cytosol)
   Genes: NODE_2_length_626052_cov_98_809841_7

9. UDP-N-acetylmuramate:L-alanyl-gamma-D-glutamyl-meso-diaminopimelate ligase
   L-alanine-D-glutamate-meso-2,6-diaminoheptanedioate + ATP + UDP-N-acetylmuramate → ADP + H+ + Phosphate + UDP-N-acetylmuramoyl-L-alanyl-D-gamma-glutamyl-meso-2,6-diaminopimelate  (cytosol)

10. UDP-N-acetylmuramate:L-alanyl-gamma-D-glutamyl-meso-diaminopimelate-D-alanine ligase
   L-alanine-D-glutamate-meso-2,6-diaminoheptanedioate-D-alanine + ATP + UDP-N-acetylmuramate → ADP + H+ + Phosphate + UDP-N-acetylmuramoyl-L-alanyl-D-gamma-glutamyl-meso-2,6-diaminopimelate-D-alanine  (cytosol)

11. UDP-N-acetylmuramoyl-L-alanyl-D-gamma-glutamyl-meso-2,6-diaminopimelate-D-alanine L,D-carboxypeptidase
   H2O + UDP-N-acetylmuramoyl-L-alanyl-D-gamma-glutamyl-meso-2,6-diaminopimelate-D-alanine → D-Alanine + UDP-N-acetylmuramoyl-L-alanyl-D-gamma-glutamyl-meso-2,6-diaminopimelate  (cytosol)
   Genes: NODE_1_length_1184269_cov_106_342662_475

12. GlcNAc-anhMurNAc tetrapeptide transport in via proton symport (periplasm)
   N-Acetyl-D-glucosamine(anhydrous)N-Acetylmuramyl-tetrapeptide [periplasm] + H+ [periplasm] → N-Acetyl-D-glucosamine(anhydrous)N-Acetylmuramyl-tetrapeptide [cytosol] + H+ [cytosol]

13. N-Acetyl-D-glucosamine(anhydrous)N-Acetylmuramyl-tetrapeptide amidase
   N-Acetyl-D-glucosamine(anhydrous)N-Acetylmuramyl-tetrapeptide + H2O → L-alanine-D-glutamate-meso-2,6-diaminoheptanedioate-D-alanine + N-Acetyl-D-glucosamine(anhydrous)N-Acetylmuramic acid  (cytosol)
   Genes: NODE_18_length_95702_cov_141_488826_16

14. N-Acetyl-D-glucosamine(anhydrous)N-Acetylmuramyl beta -1,4-N-acetylglucosaminidase
   N-Acetyl-D-glucosamine(anhydrous)N-Acetylmuramic acid + H2O → N-Acetyl-D-glucosamine + 1,6-anhydrous-N-Acetylmuramate  (cytosol)
   Genes: NODE_1_length_1184269_cov_106_342662_276

15. N-acetylglucosamine kinase, EC 2.7.1.59
   N-Acetyl-D-glucosamine + ATP → N-Acetyl-D-glucosamine 6-phosphate + ADP + H+  (cytosol)

16. 1,6-anhydrous-N-Acetylmuramate kinase
   1,6-anhydrous-N-Acetylmuramate + ATP + H2O → N-acetylmuramate 6-phosphate + ADP + H+  (cytosol)
   Genes: NODE_10_length_204915_cov_98_942559_15

17. N-Acetyl-D-glucosamine(anhydrous)N-Acetylmuramyl-tetrapeptide L,D-carboxypeptidase
   N-Acetyl-D-glucosamine(anhydrous)N-Acetylmuramyl-tetrapeptide + H2O → D-Alanine + N-Acetyl-D-glucosamine(anhydrous)N-Acetylmuramyl-tripeptide  (cytosol)
   Genes: NODE_1_length_1184269_cov_106_342662_475

18. N-Acetyl-D-glucosamine(anhydrous)N-Acetylmuramyl-tripeptide amidase
   N-Acetyl-D-glucosamine(anhydrous)N-Acetylmuramyl-tripeptide + H2O → L-alanine-D-glutamate-meso-2,6-diaminoheptanedioate + N-Acetyl-D-glucosamine(anhydrous)N-Acetylmuramic acid  (cytosol)
   Genes: NODE_18_length_95702_cov_141_488826_16

19. N-Acetyl-D-glucosamine(anhydrous)N-Acetylmuramyl-tripeptide beta -1,4-N-acetylglucosaminidase
   N-Acetyl-D-glucosamine(anhydrous)N-Acetylmuramyl-tripeptide + H2O → N-Acetyl-D-glucosamine + 1,6-anhydrous-N-Acetylmuramyl-tripeptide  (cytosol)
   Genes: NODE_1_length_1184269_cov_106_342662_276

20. Anhydrous-N-Acetylmuramyl-tripeptide amidase
   1,6-anhydrous-N-Acetylmuramyl-tripeptide + H2O → L-alanine-D-glutamate-meso-2,6-diaminoheptanedioate + 1,6-anhydrous-N-Acetylmuramate  (cytosol)
   Genes: NODE_18_length_95702_cov_141_488826_16

21. N-Acetyl-D-glucosamine(anhydrous)N-Acetylmuramyl-tetrapeptide beta -1,4-N-acetylglucosaminidase
   N-Acetyl-D-glucosamine(anhydrous)N-Acetylmuramyl-tetrapeptide + H2O → N-Acetyl-D-glucosamine + 1,6-anhydrous-N-Acetylmuramyl-tetrapeptide  (cytosol)
   Genes: NODE_1_length_1184269_cov_106_342662_276

22. Anhydrous-N-Acetylmuramyl-tetrapeptide amidase
   1,6-anhydrous-N-Acetylmuramyl-tetrapeptide + H2O → L-alanine-D-glutamate-meso-2,6-diaminoheptanedioate-D-alanine + 1,6-anhydrous-N-Acetylmuramate  (cytosol)
   Genes: NODE_18_length_95702_cov_141_488826_16

23. Anhydrous-N-Acetylmuramyl-tetrapeptide L,D-carboxypeptidase
   1,6-anhydrous-N-Acetylmuramyl-tetrapeptide + H2O → D-Alanine + 1,6-anhydrous-N-Acetylmuramyl-tripeptide  (cytosol)
   Genes: NODE_1_length_1184269_cov_106_342662_475

24. Murein D,D-endopeptidase (murein4px4p) (periplasm)
   H2O + Two disacharide linked murein units, tetrapeptide corsslinked tetrapeptide (A2pm->D-ala) (middle of chain) → Two linked disacharide tetrapeptide murein units (uncrosslinked, middle of chain)  (periplasm)

25. Murein lytic transglycosylase (murein4p4p) (periplasm)
   Two linked disacharide tetrapeptide murein units (uncrosslinked, middle of chain) → 2 N-Acetyl-D-glucosamine(anhydrous)N-Acetylmuramyl-tetrapeptide  (periplasm)
   Genes: NODE_18_length_95702_cov_141_488826_17 or NODE_1_length_1184269_cov_106_342662_774

26. Murein L,D-endopeptidase (murein5px3p) (periplasm)
   H2O + Two disacharide linked murein units, pentapeptide corsslinked tripeptide (A2pm->A2pm) (middle of chain) → Two linked disacharide pentapeptide and tripeptide murein units (uncrosslinked, middle of chain)  (periplasm)
   Genes: NODE_1_length_1184269_cov_106_342662_543 or NODE_1_length_1184269_cov_106_342662_590 or NODE_34_length_18478_cov_86_761752_16 or NODE_34_length_18478_cov_86_761752_22 or NODE_9_length_232466_cov_105_359729_213

27. Murein lytic transglycosylase (murein4p3p) (periplasm)
   Two linked disacharide tetrapeptide and tripeptide murein units (uncrosslinked, middle of chain) → N-Acetyl-D-glucosamine(anhydrous)N-Acetylmuramyl-tripeptide + N-Acetyl-D-glucosamine(anhydrous)N-Acetylmuramyl-tetrapeptide  (periplasm)
   Genes: NODE_18_length_95702_cov_141_488826_17 or NODE_1_length_1184269_cov_106_342662_774

28. N-Acetyl-D-glucosamine(anhydrous)N-Acetylmuramyl-tripeptide amidase (periplasm)
   N-Acetyl-D-glucosamine(anhydrous)N-Acetylmuramyl-tripeptide + H2O → L-alanine-D-glutamate-meso-2,6-diaminoheptanedioate + N-Acetyl-D-glucosamine(anhydrous)N-Acetylmuramic acid  (periplasm)
   Genes: NODE_18_length_95702_cov_141_488826_16 or NODE_3_length_441770_cov_111_483598_273

29. Tripeptide (LalaDgluMdap) transport via ABC system (periplasm)
   L-alanine-D-glutamate-meso-2,6-diaminoheptanedioate [periplasm] + ATP [cytosol] + H2O [cytosol] → L-alanine-D-glutamate-meso-2,6-diaminoheptanedioate [cytosol] + ADP [cytosol] + H+ [cytosol] + Phosphate [cytosol]
   Genes: (NODE_1_length_1184269_cov_106_342662_304 and NODE_23_length_67629_cov_117_802123_22) or (NODE_1_length_1184269_cov_106_342662_304 and NODE_23_length_67629_cov_117_802123_22 and NODE_23_length_67629_cov_117_802123_64)

30. GlcNAc-anhMurNAc tripeptide transport in via proton symport (periplasm)
   N-Acetyl-D-glucosamine(anhydrous)N-Acetylmuramyl-tripeptide [periplasm] + H+ [periplasm] → N-Acetyl-D-glucosamine(anhydrous)N-Acetylmuramyl-tripeptide [cytosol] + H+ [cytosol]

31. Murein lytic transglycosylase (murein3p3p) (periplasm)
   Two linked disacharide tripeptide murein units (uncrosslinked, middle of chain) → 2 N-Acetyl-D-glucosamine(anhydrous)N-Acetylmuramyl-tripeptide  (periplasm)
   Genes: NODE_18_length_95702_cov_141_488826_17 or NODE_1_length_1184269_cov_106_342662_774

Genes: NODE_1_length_1184269_cov_106_342662_304, NODE_23_length_67629_cov_117_802123_22, NODE_23_length_67629_cov_117_802123_64, NODE_1_length_1184269_cov_106_342662_475, NODE_18_length_95702_cov_141_488826_16, NODE_3_length_441770_cov_111_483598_273, NODE_1_length_1184269_cov_106_342662_276, NODE_2_length_626052_cov_98_809841_362, NODE_10_length_204915_cov_98_942559_15, NODE_2_length_626052_cov_98_809841_7, NODE_1_length_1184269_cov_106_342662_543, NODE_1_length_1184269_cov_106_342662_590, NODE_34_length_18478_cov_86_761752_16, NODE_34_length_18478_cov_86_761752_22, NODE_9_length_232466_cov_105_359729_213, NODE_18_length_95702_cov_141_488826_17, NODE_1_length_1184269_cov_106_342662_774

Subsystem: Murein Recycling